Novobiocin biosynthesis - Streptococcus suis TL13 (serotype 16)
KEGG pathway ssut00401
Organism: Streptococcus suis TL13 (serotype 16) (Prokaryotes > Bacteria > Bacilli > Streptococcus)
Projected from a reference pathway through KEGG orthologs, so not all of it need apply to this organism.
Class: Metabolism > Biosynthesis of other secondary metabolites

[Reactions]
L-Tyrosine <=> 3-(4-Hydroxyphenyl)pyruvate. L-Tyrosine + 2-Oxoglutarate <=> 3-(4-Hydroxyphenyl)pyruvate + L-Glutamate (R00734, EC 2.6.1.9). Catalysed by histidinol-phosphate aminotransferase: hisC (TL13_0995).
Prephenate => 3-(4-Hydroxyphenyl)pyruvate. Prephenate + NAD+ <=> 3-(4-Hydroxyphenyl)pyruvate + CO2 + NADH + H+ (R01728, EC 1.3.1.12). Catalysed by prephenate dehydrogenase: tyrA (TL13_0728).
